KBase model GCF_000020505.1, a genome-scale metabolic model of Chlorobaculum parvum NCIB 8327: subsystems with one or two reactions
The model file names no subsystems; reactions are grouped by the subsystem or pathway that their identifiers have in BiGG, VMH, KEGG or MetaCyc, so a group may be only a fragment of its pathway.

Biosynthesis of siderophore group nonribosomal peptides
1. Isochorismate pyruvate-hydrolase, EC 3.3.2.1
   H2O + Isochorismate -> Pyruvate + 2,3-Dihydroxy-2,3-dihydrobenzoate  (cytosol)
   Genes: CPAR_RS02625

superpathway of (Kdo)2-lipid A biosynthesis
1. D-arabinose-5-phosphate aldose-ketose-isomerase, EC 5.3.1.13
   D-Arabinose5-phosphate <-> D-Ribulose5-phosphate  (cytosol)
   Genes: CPAR_RS08925

(aminomethyl)phosphonate degradation
1. diphosphate phosphohydrolase, EC 3.6.1.1
   H2O + PPi -> 2 Phosphate + H+  (cytosol)
   Genes: CPAR_RS04370

Methionine Metabolism
1. L-Serine hydro-lyase (adding homocysteine), EC 4.2.1.22
   L-Serine + Homocysteine <-> H2O + Cystathionine  (cytosol)
   Genes: CPAR_RS01495

Cysteine Metabolism
1. O3-acetyl-L-serine:thiosulfate 2-amino-2-carboxyethyltransferase (reducing, L-cysteine-forming), EC 2.5.1.47, 2.5.1.49
   H2S2O3 + O-Acetyl-L-serine + trdrd -> Acetate + H+ + Sulfite + L-Cysteine + trdox  (cytosol)
   Genes: CPAR_RS03430

Taurine and hypotaurine metabolism
1. ATP:acetate phosphotransferase, EC 2.7.2.1, 2.7.2.15
   ATP + Acetate <-> ADP + Acetylphosphate  (cytosol)
   Genes: CPAR_RS08170
2. acetyl-CoA:phosphate acetyltransferase, EC 2.3.1.8
   Phosphate + Acetyl-CoA <-> CoA + Acetylphosphate  (cytosol)
   Genes: CPAR_RS05150

Transport, Vacuolar
1. H2Ot5
   H2O [cytosol] -> H2O [extracellular space]

Inositol phosphate metabolism
1. 1D-myo-Inositol 1-phosphate phosphohydrolase, EC 3.1.3.25
   H2O + Inositol 1-phosphate -> Phosphate + L-Inositol  (cytosol)
   Genes: CPAR_RS02705
2. 1D-myo-Inositol 4-phosphate phosphohydrolase, EC 3.1.3.25
   H2O + Inositol 4-phosphate -> Phosphate + L-Inositol  (cytosol)
   Genes: CPAR_RS02705

Purine and Pyrimidine Biosynthesis
1. dihydroorotic acid (menaquinone-8), EC 1.3.3.1
   S-Dihydroorotate + Menaquinone 8 -> Orotate + Menaquinol 8  (cytosol)
   Genes: CPAR_RS01400 and CPAR_RS07740

superpathway of phospholipid biosynthesis I (bacteria)
1. acyl-CoA:sn-glycerol-3-phosphate 1-O-acyltransferase, EC 2.3.1.15
   Glycerol-3-phosphate + strcoa -> CoA + 1-octadecanoyl-sn-glycerol 3-phosphate  (cytosol)
   Genes: CPAR_RS00705 and CPAR_RS10140

Galactose metabolism
1. ATP:D-tagatose-6-phosphate 1-phosphotransferase, EC 2.7.1.11, 2.7.1.144, 2.7.1.56
   ATP + D-Tagatose 6-phosphate <-> ADP + H+ + D-Tagatose 1,6-biphosphate  (cytosol)
   Genes: CPAR_RS07760 and CPAR_RS09040
2. UDPglucose 4-epimerase, EC 5.1.3.2
   UDP-glucose <-> UDP-galactose  (cytosol)
   Genes: CPAR_RS10410 and CPAR_RS01385

Lipoic acid metabolism
1. ATP:lipoate adenylyltransferase, EC 2.7.7.63
   ATP + Lipoate <-> PPi + Lipoyl-AMP  (cytosol)
   Genes: CPAR_RS04185

superoxide radicals degradation
1. Superoxide:superoxide oxidoreductase, EC 1.15.1.1
   2 H+ + 2 O2- -> O2 + H2O2  (cytosol)
   Genes: CPAR_RS05850

superpathway of chorismate metabolism
1. GTP 7,8-8,9-dihydrolase, EC 3.5.4.16
   H2O + GTP -> Formate + H+ + 7,8-Dihydroneopterin 3'-triphosphate  (cytosol)
   Genes: CPAR_RS06545
2. 1,4-dihydroxy-2-naphthoate octaprenyltransferase, EC 2.5.1.74
   1-4-Dihydroxy-2-naphthoate + Farnesylfarnesylgeraniol -> CO2 + PPi + 2-Demethylmenaquinol 8  (cytosol)

Lysine degradation
1. 6-Amino-2-oxohexanoate cyclation
   2-Oxo-6-aminocaproate -> H2O + H+ + delta1-Piperideine-2-carboxylate  (cytosol)
2. L-Lysine 2,3-aminomutase, EC 5.4.3.2
   L-Lysine <-> L-beta-Lysine  (cytosol)
   Genes: CPAR_RS07105

Citric Acid Cycle
1. fumarate reductase, EC 1.3.99.1
   Fumarate + Menaquinol 8 <-> Succinate + Menaquinone 8  (cytosol)
   Genes: (CPAR_RS10260 and CPAR_RS09745) or (CPAR_RS10255 and CPAR_RS09740 and CPAR_RS10260 and CPAR_RS09745)
2. fumarate reductase, EC 1.3.99.1
   Fumarate + 2-Demethylmenaquinol 8 <-> Succinate + 2-Demethylmenaquinone 8  (cytosol)
   Genes: (CPAR_RS10260 and CPAR_RS09745) or (CPAR_RS10255 and CPAR_RS09740 and CPAR_RS10260 and CPAR_RS09745)

Oxidoreduction of electron transfer metabolites
1. NADH dehydrogenase (ubiquinone-8 & 3.5 protons), EC 1.6.5.3
   NADH [cytosol] + 4.5 H+ [cytosol] + Ubiquinone-8 [cytosol] <-> NAD [cytosol] + 3.5 H+ [extracellular space] + Ubiquinol-8 [cytosol]
   Genes: CPAR_RS06615 and CPAR_RS06605 and CPAR_RS06610 and CPAR_RS06600 and CPAR_RS06620 and CPAR_RS06570 and CPAR_RS06590 and CPAR_RS06580 and CPAR_RS06575 and CPAR_RS06595 and CPAR_RS06585

rubber biosynthesis
1. Farnesyl diphosphate:Isopentenyl diphosphate farnesyl cistransferase, EC 2.5.1.-
   Isopentenyldiphosphate + Farnesyldiphosphate -> PPi + H+ + trans,trans,cis-Geranylgeranyl diphosphate  (cytosol)
   Genes: CPAR_RS08945

Lipid A-core biosynthesis (E. coli K-12)
1. heptosyltransferase I (LPS core synthesis), EC 2.4.-.-
   3 H+ + kdo2-lipid a + ADP-L-glycero-D-manno-heptose -> ADP + heptosyl-kdo2-lipidA  (cytosol)
2. heptosyltransferase II (LPS core synthesis), EC 2.-.-.-
   ADP-L-glycero-D-manno-heptose + heptosyl-kdo2-lipidA <-> ADP + heptosyl-heptosyl-kdo2-lipidA  (cytosol)
   Genes: CPAR_RS00575 and CPAR_RS09220

Fructose and mannose metabolism
1. D-Fructose 1-phosphate D-glyceraldehyde-3-phosphate-lyase, EC 4.1.2.13
   D-fructose-1-phosphate <-> Glycerone-phosphate + D-Glyceraldehyde  (cytosol)
   Genes: CPAR_RS05015
2. GDP:D-mannose-1-phosphate guanylyltransferase, EC 2.7.7.22
   GDP + D-Mannose1-phosphate <-> Phosphate + GDP-mannose  (cytosol)
   Genes: CPAR_RS08745 and CPAR_RS01080

Glutathione metabolism
1. L-cysteinylglycine dipeptidase, EC 3.4.11.1, 3.4.11.2, 3.4.11.23
   H2O + Cys-Gly <-> Glycine + L-Cysteine  (cytosol)
   Genes: CPAR_RS01040 or CPAR_RS05705 or CPAR_RS02935 or CPAR_RS05160
2. glutathione gamma-glutamylaminopeptidase, EC 2.3.2.2, 3.4.19.13
   L-Glutamate + Cys-Gly -> H2O + GSH  (cytosol)

heterolactic fermentation
1. rxn11040, EC 1.1.1.343, 1.1.1.44
   NAD + 6-Phospho-D-gluconate <-> NADH + CO2 + D-Ribulose5-phosphate  (cytosol)
   Genes: CPAR_RS01725

ATP biosynthesis
1. F(1)-ATPase, EC 3.6.3.14, 7.1.2.2
   ADP [cytosol] + Phosphate [cytosol] + 4 H+ [extracellular space] <-> H2O [cytosol] + ATP [cytosol] + 3 H+ [cytosol]
   Genes: CPAR_RS09695 and CPAR_RS10400 and CPAR_RS00225 and CPAR_RS00220 and CPAR_RS10380 and CPAR_RS09700

adenosylcobalamin biosynthesis II (aerobic)
1. S-adenosyl-L-methionine:uroporphyrinogen-III C-methyltransferase, EC 2.1.1.107
   S-Adenosyl-L-methionine + UroporphyrinogenIII <-> S-Adenosyl-homocysteine + H+ + Precorrin 1  (cytosol)
   Genes: CPAR_RS00195 and CPAR_RS07510
2. S-adenosyl-L-methionine:precorrin-1 C-methyltransferase, EC 2.1.1.107
   S-Adenosyl-L-methionine + Precorrin 1 <-> S-Adenosyl-homocysteine + Precorrin 2  (cytosol)
   Genes: CPAR_RS00195 and CPAR_RS07510

D-Alanine metabolism
1. alanine racemase, EC 5.1.1.1
   L-Alanine <-> D-Alanine  (cytosol)
   Genes: CPAR_RS01490
2. D-AlanineD-Alanine ligase (ADP-forming), EC 6.3.2.4
   ATP + 2 D-Alanine -> ADP + Phosphate + H+ + Ala-Ala  (cytosol)

Butanoate metabolism
1. Acetoacetate:CoA ligase (AMP-forming), EC 6.2.1.16
   ATP + CoA + Acetoacetate -> PPi + AMP + H+ + Acetoacetyl-CoA  (cytosol)
   Genes: CPAR_RS10180 and CPAR_RS05610

aerobic respiration I (cytochrome c)
1. dihydronicotinamide adenine dinucleotide-coenzyme Q reductase, EC 1.6.5.2, 1.6.5.3, 1.6.5.9
   NADH + H+ + Ubiquinone-8 -> NAD + Ubiquinol-8  (cytosol)
   Genes: CPAR_RS07650
2. fumarate reductase complex (i.e. FRD, involved in anaerobic respiration, repressed in aerobic respiration), EC 1.3.5.1, 1.3.99.1
   Succinate + Ubiquinone-8 <-> Fumarate + Ubiquinol-8  (cytosol)
   Genes: (CPAR_RS10260 and CPAR_RS09745) or (CPAR_RS10255 and CPAR_RS09740 and CPAR_RS10260 and CPAR_RS09745)

Nitrogen metabolism
1. reduced ferredoxin:dinitrogen oxidoreductase (ATP-hydrolysing), EC 1.18.6.1
   16 H2O + 16 ATP + N2 + 8 Reducedferredoxin <-> 16 ADP + 16 Phosphate + 2 NH3 + 6 H+ + 8 Oxidizedferredoxin + H2  (cytosol)
   Genes: CPAR_RS08220 or CPAR_RS08225 or CPAR_RS08205
2. carbonate hydro-lyase (carbon-dioxide-forming), EC 4.2.1.1
   H2O + CO2 -> H+ + H2CO3  (cytosol)

Transport, extracellular
1. phosphate transport in/out via three Na+ symporter, EC 2.A.58.-.-
   Phosphate [extracellular space] + 3 Na+ [extracellular space] <-> Phosphate [cytosol] + 3 Na+ [cytosol]
   Genes: CPAR_RS06015
2. calcium transport in/out via proton antiporter, EC 2.A.19.-.-
   Ca2+ [extracellular space] + H+ [cytosol] -> Ca2+ [cytosol] + H+ [extracellular space]

long-chain fatty acid activation
1. acyl-coenzyme A ligase, EC 6.2.1.3
   ATP + CoA + ocdca -> PPi + AMP + H+ + strcoa  (cytosol)
   Genes: CPAR_RS10180 and CPAR_RS05610
2. acyl-coenzyme A ligase, EC 6.2.1.3
   ATP + CoA + Myristic acid -> PPi + AMP + H+ + Myristoyl-CoA  (cytosol)
   Genes: CPAR_RS05610 and CPAR_RS10180

Central Metabolism
1. 2-oxoglutarate synthase (rev), EC 1.2.7.3
   CO2 + H+ + Succinyl-CoA + Reducedferredoxin <-> CoA + 2-Oxoglutarate + Oxidizedferredoxin  (cytosol)
   Genes: CPAR_RS09505 or CPAR_RS09510

Carbon fixation pathways in prokaryotes
1. Succinate:(acceptor) oxidoreductase, EC 1.3.99.1
   Fumarate + FADH2 -> FAD + Succinate + H+  (cytosol)
   Genes: CPAR_RS10255 and CPAR_RS09740 and CPAR_RS10260 and CPAR_RS09745

Nucleotide Metabolism
1. adenylate kinase (Inorganic triphosphate)
   AMP + Triphosphate <-> ADP + PPi  (cytosol)
   Genes: CPAR_RS05730

Aminobenzoate degradation
1. 4-Nitrophenyl phosphate phosphohydrolase, EC 3.1.3.1, 3.1.3.2, 3.1.3.41
   H2O + 4-Nitrophenyl phosphate -> Phosphate + PNP  (cytosol)
   Genes: CPAR_RS10605

superpathway of histidine, purine, and pyrimidine biosynthesis
1. (S)-dihydroorotate:quinone oxidoreductase, EC 1.3.3.1, 1.3.5.2
   S-Dihydroorotate + Ubiquinone-8 -> Orotate + Ubiquinol-8  (cytosol)
   Genes: CPAR_RS01400 and CPAR_RS07740

sedoheptulose bisphosphate bypass
1. ATP:Sedoheptulose 7-phosphate 1-phosphotransferase, EC 2.7.1.11
   ATP + Sedoheptulose7-phosphate <-> ADP + H+ + Sedoheptulose 1,7-bisphosphate  (cytosol)
   Genes: CPAR_RS07760 and CPAR_RS09040

superpathway of purine nucleotides de novo biosynthesis II
1. glycinamide ribonucleotide transformylase, EC 2.1.2.-
   ATP + Formate + GAR -> ADP + Phosphate + H+ + N-Formyl-GAR  (cytosol)
   Genes: CPAR_RS05170

pentose phosphate pathway (oxidative branch) I
1. D-glucose-6-phosphate:NADP+ 1-oxidoreductase, EC 1.1.1.363, 1.1.1.49
   NADP + D-glucose-6-phosphate <-> NADPH + H+ + 6-phospho-D-glucono-1-5-lactone  (cytosol)
   Genes: CPAR_RS01730

Fatty acid activation
1. fatty-acid--CoA ligase (octadecenoate)
   ATP + CoA + octadecenoate -> PPi + AMP + Octadecenoyl-CoA  (cytosol)
   Genes: CPAR_RS05610 and CPAR_RS10180

Phenylalanine metabolism
1. L-Phenylalanine:2-oxoglutarate aminotransferase, EC 2.6.1.1, 2.6.1.5, 2.6.1.57
   2-Oxoglutarate + L-Phenylalanine <-> L-Glutamate + Phenylpyruvate  (cytosol)
   Genes: CPAR_RS06380

Fatty Acid Degradation
1. Fatty acid oxidation (double bond on odd num. carbon), peroxisomal
   8 NADH + 9 Acetyl-CoA + 7 H2O2 + 9 H+ -> 8 H2O + 8 NAD + 7 O2 + 8 CoA + Octadecenoyl-CoA  (cytosol)
2. Fatty acid oxidation (double bond on odd num. carbon), peroxisomal
   6 NADH + 7 Acetyl-CoA + 5 H2O2 + 7 H+ -> 6 H2O + 6 NAD + 5 O2 + 6 CoA + Tetradecenoyl-CoA  (cytosol)

L-lysine biosynthesis I
1. L-Aspartate-4-semialdehyde hydro-lyase (adding pyruvate and cyclizing), EC 4.2.1.52
   Pyruvate + L-Aspartate4-semialdehyde -> 2 H2O + H+ + Dihydrodipicolinate  (cytosol)

Threonine and Lysine Metabolism
1. diaminopimelate dehydrogenase
   NADPH + NH3 + 2 H+ + tetrahydrodipicolinate -> NADP + meso-2,6-Diaminopimelate  (cytosol)

L-isoleucine degradation I
1. (S)-3-methyl-2-oxopentanoate:NAD+ 2-oxidoreductase (CoA-methylbutanoylating), EC 1.2.1.-, 1.2.1.25
   NAD + CoA + 3MOP -> NADH + CO2 + 2-Methylbutyryl-CoA  (cytosol)

Teichoic acid biosynthesis
1. trans-hexaprenyltranstransferase, EC 2.5.1.-, 2.5.1.30
   Isopentenyldiphosphate + all-trans-Hexaprenyl diphosphate -> PPi + H+ + all-trans-Heptaprenyl diphosphate  (cytosol)

Valine, leucine, and isoleucine metabolism
1. 3-isopropylmalate dehydrogenase
   NAD + 2-Isopropylmalate -> NADH + CO2 + 4MOP  (cytosol)

Fatty Acid Metabolism
1. stearoyl-CoA desaturase (n-C18:0CoA -> n-C18:1CoA)
   2 H2O + NADP + Octadecenoyl-CoA -> NADPH + O2 + 2 H+ + strcoa  (cytosol)

L-leucine degradation I
1. 4-methyl-2-oxopentanoate:NAD+ oxidoreductase (CoA-mehtylpropanoylating), EC 1.2.1.25
   NAD + CoA + 4MOP -> NADH + CO2 + Isovaleryl-CoA  (cytosol)